PWY-6151-GS in an organism or community that the file does not name
Subsystem of GCA_003479805.1 (dienerlab/2026_strain_course), a genome-scale metabolic model of an organism or community that the file does not name. It holds 6 reactions and 3 genes.

reaction | equation | compartment | EC | gene rule | PMID
rxn00955_c0: S-(5-deoxy-D-ribos-5-yl)-L-homocysteine homocysteine-lyase | H2O + S-Ribosylhomocysteine ⇌ Homocysteine + D-Ribose | cytosol | 4.4.1.21 | QUHV01000001_1_137 | -
rxn03052_c0: 5-Methyltetrahydropteroyltri-L-glutamate:L-homocysteine S-methyltransferase | Homocysteine + 5-Methyltetrahydropteroyltri-L-glutamate → L-Methionine + Tetrahydropteroyltri-L-glutamate | cytosol | 2.1.1.14 | - | -
rxn00126_c0: ATP:L-methionine S-adenosyltransferase | H2O + ATP + L-Methionine → PPi + Phosphate + H+ + S-Adenosyl-L-methionine | cytosol | 2.5.1.6 | QUHV01000007_1_40 | -
rxn16206_c0: 5-methyltetrahydropteroyltri-L-glutamate:L-selenohomocysteine Se-methyltransferase | 5-Methyltetrahydropteroyltri-L-glutamate + Selenohomocysteine ⇌ Tetrahydropteroyltri-L-glutamate + Selenomethionine | cytosol | 2.1.1.13 | QUHV01000018_1_16 | -
rxn03264_c0: ATP:L-selenomethione S-adenosyltransferase | H2O + ATP + Selenomethionine → PPi + Phosphate + H+ + Se-Adenosylselenomethionine | cytosol | 2.5.1.6 | QUHV01000007_1_40 | -
rxn05958_c0: S-ribosylhomocysteine lyase | S-Ribosylhomocysteine ⇌ Homocysteine + 4-5-dihydroxy-2-3-pentanedione | cytosol | 4.4.1.21 | QUHV01000001_1_137 | -

Genes: QUHV01000007_1_40, QUHV01000001_1_137, QUHV01000018_1_16